Cardiolipin Biosynthesis CL(14:0/20:4(5Z,8Z,11Z,14Z)/20:3(11Z,14Z,17Z)/20:2(11Z,14Z)) (SMP0276561)

Organism: Mus musculus
Category: Metabolite Pathway / Metabolic

Reactions among these elements:
1. Dihydroxyacetone phosphate + NADH => Glycerol 3-phosphate + NAD; catalyst: Glycerol-3-phosphate dehydrogenase [NAD(+)], cytoplasmic (Gpd1)
2. CDP-DG(14:0/20:4(5Z,8Z,11Z,14Z)) + Glycerol 3-phosphate => PGP(14:0/20:4(5Z,8Z,11Z,14Z)) + Cytidine monophosphate; catalyst: CDP-diacylglycerol--glycerol-3-phosphate 3-phosphatidyltransferase, mitochondrial
3. Tetradecanoyl-CoA  + Glycerol 3-phosphate => Coenzyme A + LysoPA(14:0/0:0); catalyst: Glycerol-3-phosphate acyltransferase (Gpam), glycerol-3-phosphate acyltransferase
4. LysoPA(14:0/0:0) + Arachidonyl-CoA => Coenzyme A + PA(14:0/20:4(5Z,8Z,11Z,14Z)); catalyst: 1-Acyl-sn-glycerol-3-phosphate acyltransferase epsilon

Proteins:
Glycerol-3-phosphate dehydrogenase [NAD(+)], cytoplasmic (Gpd1, P13707); Glycerol-3-phosphate dehydrogenase [NAD(+)], cytoplasmic (Gpd1, Q5DTS5); 1-Acyl-sn-glycerol-3-phosphate acyltransferase epsilon (Agpat5, Q9D1E8); 1-acyl-sn-glycerol-3-phosphate acyltransferase epsilon (Agpat5, Q8CGN6); Phosphatidate cytidylyltransferase 2 (Cds2, Q99L43); Phosphatidate cytidylyltransferase 2 (Cds2, Q6NSU1); CDP-diacylglycerol--glycerol-3-phosphate 3-phosphatidyltransferase, mitochondrial (Pgs1, Q8BHF7); CDP-diacylglycerol--glycerol-3-phosphate 3-phosphatidyltransferase, mitochondrial (Pgs1, Q8R4R7); Phosphatidylglycerophosphatase and protein-tyrosine phosphatase 1 (Ptpmt1, Q66GT5); Phosphatidylglycerophosphatase and protein-tyrosine phosphatase 1 (Ptpmt1, Q9D622); Glycerol-3-phosphate acyltransferase; Cardiolipin synthase

Genes in the diagram:
Gpam, Crls1

Metabolites:
Arachidonyl-CoA; CDP-DG(14:0/20:4(5Z,8Z,11Z,14Z)); Coenzyme A; Cytidine monophosphate; Cytidine triphosphate; Dihydroxyacetone phosphate; Glycerol 3-phosphate; Hydrogen Ion; LysoPA(14:0/0:0); NAD; NADH; PA(14:0/20:4(5Z,8Z,11Z,14Z)); PG(16:0/16:0); PGP(14:0/20:4(5Z,8Z,11Z,14Z)); Phosphate; Pyrophosphate; Tetradecanoyl-CoA ; Water

Description:
Cardiolipin (CL) is an important component of the inner mitochondrial membrane where it constitutes about 20% of the total lipid composition. It is essential for the optimal function of numerous enzymes that are involved in mitochondrial energy metabolism (Wikipedia). Cardiolipin biosynthesis occurs mainly in the mitochondria, but there also exists an alternative synthesis route for CDP-diacylglycerol that takes place in the endoplasmic reticulum. This second route may supplement this pathway. All membrane-localized enzymes are coloured dark green in the image. First, dihydroxyacetone phosphate (or glycerone phosphate) from glycolysis is used by the cytosolic enzyme glycerol-3-phosphate dehydrogenase [NAD(+)] to synthesize sn-glycerol 3-phosphate. Second, the mitochondrial outer membrane enzyme glycerol-3-phosphate acyltransferase esterifies an acyl-group to the sn-1 position of sn-glycerol 3-phosphate to form 1-acyl-sn-glycerol 3-phosphate (lysophosphatidic acid or LPA). Third, the enzyme 1-acyl-sn-glycerol-3-phosphate acyltransferase converts LPA into phosphatidic acid (PA or 1,2-diacyl-sn-glycerol 3-phosphate) by esterifying an acyl-group to the sn-2 position of the glycerol backbone. PA is then transferred to the inner mitochondrial membrane to continue cardiolipin synthesis. Fourth, magnesium-dependent phosphatidate cytidylyltransferase catalyzes the conversion of PA into CDP-diacylglycerol. Fifth, CDP-diacylglycerol--glycerol-3-phosphate 3-phosphatidyltransferase synthesizes phosphatidylglycerophosphate (PGP). Sixth, phosphatidylglycerophosphatase and protein-tyrosine phosphatase dephosphorylates PGP to form phosphatidylglycerol (PG). Last, cardiolipin synthase catalyzes the synthesis of cardiolipin by transferring a phosphatidyl group from a second CDP-diacylglycerol to PG. It requires a divalent metal cation cofactor.

References:
PMID 3027100, PMID 3755721, PMID 3015943, PMID 1721057, PMID 16682971, PMID 16141072